One subsystem of lane122s000532_bin.1.p (franciscozorrilla/soil_auxo), a genome-scale metabolic model of an organism or community that the file does not name: 9 reactions and 12 genes.
The model file names no subsystems; reactions are grouped by the subsystem or pathway that their identifiers have in BiGG, VMH, KEGG or MetaCyc, so a group may be only a fragment of its pathway.

reaction | equation | compartment | EC | gene rule | PMID
D-serine dehydrogenase | NADP+ + D-Serine ⇌ 2-Aminomalonate semialdehyde + H+ + NADPH | cytosol | - | NODE_1_length_1542392_cov_147_430823_1357 | -
L-serine dehydrogenase | NADP+ + L-Serine ⇌ 2-Aminomalonate semialdehyde + H+ + NADPH | cytosol | 1.1.1.276 | NODE_1_length_1542392_cov_147_430823_1357 or NODE_1_length_1542392_cov_147_430823_750 | -
Glycine hydroxymethyltransferase, reversible | L-Serine + 5,6,7,8-Tetrahydrofolate ⇌ Glycine + H2O + 5,10-Methylenetetrahydrofolate | cytosol | 2.1.2.1 | NODE_4_length_390096_cov_162_511842_242 | -
Glycerate kinase | ATP + (R)-Glycerate → D-Glycerate 2-phosphate + ADP + H+ | cytosol | 2.7.1.165, 2.7.1.31 | NODE_4_length_390096_cov_162_511842_1 | -
Phosphoglycerate dehydrogenase | 3-Phospho-D-glycerate + NAD+ → 3-Phosphohydroxypyruvate + H+ + NADH | cytosol | 1.1.1.95 | NODE_7_length_141729_cov_123_739333_45 | -
Phosphoserine transaminase | 3-Phosphohydroxypyruvate + L-Glutamate → 2-Oxoglutarate + O-Phospho-L-serine | cytosol | 2.6.1.52 | NODE_2_length_1413223_cov_135_813849_443 or NODE_3_length_604838_cov_116_876490_13 or NODE_7_length_141729_cov_123_739333_44 | -
Sarcosine oxidase | H2O + O2 + Sarcosine → Formaldehyde + Glycine + Hydrogen peroxide | cytosol | 1.5.3.1 | NODE_5_length_267825_cov_149_979145_268 | -
D-serine deaminase | D-Serine → Ammonium + Pyruvate | cytosol | 4.3.1.18 | NODE_2_length_1413223_cov_135_813849_853 | -
L-serine deaminase | L-Serine → Ammonium + Pyruvate | cytosol | 4.3.1.15, 4.3.1.17, 4.3.1.19 | NODE_1_length_1542392_cov_147_430823_746 and NODE_1_length_1542392_cov_147_430823_747 | -

Subsystem: Glycine and Serine Metabolism